AGORA2 Escherichia coli HS: Histidine metabolism
Organism: Escherichia coli HS
16 reactions and 19 genes.

1. ATP phosphoribosyltransferase, EC 2.4.2.17
   ATP + 5-Phospho-alpha-D-ribose 1-diphosphate => Diphosphate + 1-(5-Phosphoribosyl)-ATP  (cytosol)
   Genes: 331112.6.2111_1.peg
   MetaNetX MNXR68424

2. phosphoribosyl-ATP pyrophosphatase, EC 3.6.1.31
   H2O + 1-(5-Phosphoribosyl)-ATP => H+ + Diphosphate + 1-(5-Phosphoribosyl)-AMP  (cytosol)
   Genes: 331112.6.2118_5_4.peg
   MetaNetX MNXR4426

3. phosphoribosyl-AMP cyclohydrolase, EC 3.5.4.19
   H2O + 1-(5-Phosphoribosyl)-AMP => 1-(5-Phosphoribosyl)-5-[(5-phosphoribosylamino)methylideneamino]imidazole-4-carboxamide  (cytosol)
   Genes: 331112.6.2118_5_4.peg
   MetaNetX MNXR4424

4. 1-(5-phosphoribosyl)-5-[(5-phosphoribosylamino)methylideneamino)imidazole-4-carboxamide isomerase, EC 5.3.1.16
   1-(5-Phosphoribosyl)-5-[(5-phosphoribosylamino)methylideneamino]imidazole-4-carboxamide <=> 5-[(5-phospho-1-deoxyribulos-1-ylamino)methylideneamino]-1-(5-phosphoribosyl)imidazole-4-carboxamide  (cytosol)
   Genes: 331112.6.2116_6.peg
   MetaNetX MNXR4439

5. Imidazole-glycerol-3-phosphate synthase, EC 2.4.2.-
   L-glutamine + 5-[(5-phospho-1-deoxyribulos-1-ylamino)methylideneamino]-1-(5-phosphoribosyl)imidazole-4-carboxamide => 5-Amino-1-(5-Phospho-D-ribosyl)imidazole-4-carboxamide + D-erythro-1-(Imidazol-4-yl)glycerol 3-phosphate + L-glutamate + H+  (cytosol)
   Genes: 331112.6.2115_7.peg
   MetaNetX MNXR31741

6. imidazoleglycerol-phosphate dehydratase, EC 4.2.1.19
   D-erythro-1-(Imidazol-4-yl)glycerol 3-phosphate => H2O + 3-(Imidazol-4-yl)-2-oxopropyl phosphate  (cytosol)
   Genes: 331112.6.2114_11_8.peg
   MetaNetX MNXR3090

7. Histidinol-phosphate aminotransferase (EC 2.6.1.9)
   2-Oxoglutarate + L-Histidinol phosphate <=> L-glutamate + 3-(Imidazol-4-yl)-2-oxopropyl phosphate  (cytosol)
   Genes: 331112.6.2113_9.peg
   MetaNetX MNXR31722

8. formimidoylglutamase, EC 3.5.3.8
   N-Formimidoyl-L-glutamate + H2O + H+ => Formamide + L-glutamate  (cytosol)
   Genes: ECHS_RS20865
   MetaNetX MNXR33152

9. histidinol-phosphatase, EC 3.1.3.15
   H2O + L-Histidinol phosphate => L-Histidinol + phosphate  (cytosol)
   Genes: 331112.6.2114_11_8.peg
   MetaNetX MNXR2969

10. histidinol dehydrogenase, EC 1.1.1.23
   H2O + L-Histidinol + 2 NAD+ => 3 H+ + L-histidine + 2 NADH  (cytosol)
   Genes: 331112.6.2112_15.peg
   MetaNetX MNXR2968

11. Histidine Decarboxylase, EC 4.1.1.22, 4.1.1.28
   H+ + L-histidine => CO2 + Histamine  (cytosol)
   Genes: WP_001005579.1 or ECHS_RS20610
   Rhea 20843; KEGG R01167; MetaNetX MNXR100581

12. L-histidinol:NAD+ oxidoreductase
   L-Histidinol + NAD+ <=> H+ + L-Histidinal + NADH  (cytosol)
   Genes: (ECHS_RS10725 or WP_001565639.1) or (ECHS_RS10725 or WP_001565639.1)
   MetaNetX MNXR58251

13. L-histidinal:NAD+ oxidoreductase
   H2O + L-Histidinal + NAD+ => 2 H+ + L-histidine + NADH  (cytosol)
   Genes: (ECHS_RS10725 or WP_001565639.1) or (WP_001565639.1 or ECHS_RS10725)
   MetaNetX MNXR59227

14. Imidazole Acetaldeyde Dehydrogenase, EC 1.2.1.3
   H2O + imidazole-4-acetaldehyde + NAD+ => 2 H+ + imidazol-4-ylacetate + NADH  (cytosol)
   Genes: WP_000183976.1 or WP_000153502.1 or WP_000115916.1 or WP_000138627.1 or WP_001075673.1
   Rhea 31062; KEGG R04065; MetaNetX MNXR95745

15. iad[c] amidohydrolase, EC 3.5.1.4
   H2O + Indole-3-acetamide => indole-3-acetate + Ammonium  (cytosol)
   Genes: ECHS_RS01230
   MetaNetX MNXR81679

16. N-Formyl-L-aspartate amidohydrolase
   H2O + N-Formyl-L-aspartate <=> L-aspartate + Formate  (cytosol)
   Genes: ECHS_RS09180